Thiamine metabolism in Streptococcus pneumoniae GA47388
Subsystem of AGORA2 Streptococcus pneumoniae GA47388, a genome-scale metabolic model of Streptococcus pneumoniae GA47388, version 2.01. It holds 9 reactions and 12 genes.

reaction | equation | compartment | EC | gene rule | PMID
tRNA uracil 4-sulfurtransferase | Adenylyl-[ThiS protein] + S-sulfanylcysteine-[IscS protein] + NADPH <-> AMP + HS-[IscS protein] + NADP+ + Thiocarboxy-[ThiS protein] | cytosol | - | 760837.3.946_15.peg | -
thiazole phosphate synthesis | ATP + L-cysteine + 1-deoxy-D-xylulose 5-phosphate + L-tyrosine -> 4-Hydroxy-benzyl alcohol + 4-Methyl-5-(2-phosphoethyl)-thiazole + L-alanine + AMP + CO2 + H2O + H+ + Diphosphate | cytosol | - | unknown genes and SPAR96_RS09000 | -
thiamine-phosphate diphosphorylase | 2-Methyl-4-amino-5-hydroxymethylpyrimidine diphosphate + 4-Methyl-5-(2-phosphoethyl)-thiazole + H+ -> Diphosphate + Thiamin monophosphate | cytosol | 2.5.1.3 | SPAR96_RS06580 or SPAR96_RS06545 | -
Thiamine-phosphate diphosphorylase | 2-Methyl-4-amino-5-hydroxymethylpyrimidine diphosphate + 4-Methyl-5-[2-(phosphonooxy)ethyl]-1,3-thiazole-2-carboxylate + 2 H+ <-> CO2 + Diphosphate + Thiamin monophosphate | cytosol | - | 760837.3.664_5.peg or 760837.3.671_5.peg | -
Thiamin Pyrophosphokinase (Ec 2.7.6.2) | ATP + Thiamin -> AMP + H+ + Thiamine diphosphate | cytosol | 2.7.6.2 | SPAR96_RS12665 | -
thiaminase | H2O + Thiamin -> 4-Amino-5-hydroxymethyl-2-methylpyrimidine + 4-Methyl-5-(2-hydroxyethyl)-thiazole + H+ | cytosol | 3.5.99.2 | SPAR96_RS06565 | -
hydroxymethylpyrimidine kinase (ATP) | 4-Amino-5-hydroxymethyl-2-methylpyrimidine + ATP -> 4-Amino-2-methyl-5-phosphomethylpyrimidine + ADP + H+ | cytosol | 2.7.1.49 | SPAR96_RS06585 | -
phosphomethylpyrimidine kinase | 4-Amino-2-methyl-5-phosphomethylpyrimidine + ATP -> 2-Methyl-4-amino-5-hydroxymethylpyrimidine diphosphate + ADP | cytosol | 2.7.4.7 | 760837.3.672_18.peg | -
hydroxyethylthiazole kinase | 4-Methyl-5-(2-hydroxyethyl)-thiazole + ATP -> 4-Methyl-5-(2-phosphoethyl)-thiazole + ADP + H+ | cytosol | 2.7.1.50 | SPAR96_RS06540 or SPAR96_RS06575 | -